# De Novo Triacylglycerol Biosynthesis TG(20:3(8Z,11Z,14Z)/24:0/24:0) (SMP0076784, PW077800)

Organism: Bos taurus
Category: Metabolic

## Summary
A triglyceride (TG, triacylglycerol, TAG, or triacylglyceride) is an ester derived from glycerol and three fatty acids. Triglycerides are the main constituents of body fat in humans and other animals, as well as vegetable fat. They are also present in the blood to enable the bidirectional transference of adipose fat and blood glucose from the liver, and are a major component of human skin oils (Wikipedia). De novo biosynthesis of triglycerides is also known as the phosphatidic acid pathway, and it is mainly associated with the liver and adipose tissue. All membrane-localized enzymes are coloured dark green in the image. First, dihydroxyacetone phosphate (or glycerone phosphate) from glycolysis is used by the cytosolic enzyme glycerol-3-phosphate dehydrogenase [NAD(+)] to synthesize sn-glycerol 3-phosphate. Second, the mitochondrial outer membrane enzyme glycerol-3-phosphate acyltransferase esterifies an acyl-group to the sn-1 position of sn-glycerol 3-phosphate to form 1-acyl-sn-glycerol 3-phosphate (lysophosphatidic acid or LPA). The next three steps are localized to the endoplasmic reticulum membrane. The enzyme 1-acyl-sn-glycerol-3-phosphate acyltransferase converts LPA into phosphatidic acid (1,2-diacyl-sn-glycerol 3-phosphate) by esterifying an acyl-group to the sn-2 position of the glycerol backbone. Next, magnesium-dependent phosphatidate phosphatase catalyzes the conversion of phosphatidic acid into diacylglycerol. Last, the enzyme diacylglycerol O-acyltransferase synthesizes triacylglycerol from diacylglycerol and a fatty acyl-CoA.

## Reactions and transport
1. NADH + Dihydroxyacetone phosphate + Hydrogen Ion => NAD + Glycerol 3-phosphate; enzyme: Glycerol-3-phosphate dehydrogenase [NAD(+)], cytoplasmic (GPD1)
2. Dihomo-gamma-Linolenoyl-CoA + Glycerol 3-phosphate => Coenzyme A + LPA(20:3(8Z,11Z,14Z)/0:0); enzyme: Dihydroxyacetone phosphate acyltransferase (GNPAT)
3. Transport: LPA(20:3(8Z,11Z,14Z)/0:0) [Mitochondrial Outer Membrane] => LPA(20:3(8Z,11Z,14Z)/0:0) [Endoplasmic Reticulum Membrane]
4. Tetracosanoyl-CoA + LPA(20:3(8Z,11Z,14Z)/0:0) => Coenzyme A + PA(20:3(8Z,11Z,14Z)/24:0); enzyme: 1-acyl-sn-glycerol-3-phosphate acyltransferase alpha (AGPAT1)
5. Water + PA(20:3(8Z,11Z,14Z)/24:0) => DG(20:3(8Z,11Z,14Z)/24:0/0:0) + Phosphate; enzyme: Lipin 1 (LPIN1)
6. Tetracosanoyl-CoA + DG(20:3(8Z,11Z,14Z)/24:0/0:0) => Coenzyme A + TG(20:3(8Z,11Z,14Z)/24:0/24:0); enzyme: Diacylglycerol O-acyltransferase 1 (DGAT1)

## Linked pathways
Glycolysis via Dihydroxyacetone phosphate

## Proteins
Glycerol-3-phosphate dehydrogenase [NAD(+)], cytoplasmic (GPD1, Q5EA88); Dihydroxyacetone phosphate acyltransferase (GNPAT, A4IF87); Lipin 1 (LPIN1, E1BPE8); Diacylglycerol O-acyltransferase 1 (DGAT1, Q8MK44); 1-acyl-sn-glycerol-3-phosphate acyltransferase alpha (AGPAT1, Q95JH2)

## Metabolites
Coenzyme A; DG(20:3(8Z,11Z,14Z)/24:0/0:0); Dihomo-gamma-Linolenoyl-CoA; Dihydroxyacetone phosphate; Glycerol 3-phosphate; Hydrogen Ion; LPA(20:3(8Z,11Z,14Z)/0:0); NAD; NADH; PA(20:3(8Z,11Z,14Z)/24:0); Phosphate; TG(20:3(8Z,11Z,14Z)/24:0/24:0); Tetracosanoyl-CoA; Water